Path2Models BMID000000142022: Fatty acid biosynthesis
Organism: Methylacidiphilum infernorum (isolate V4)
43 reactions and 13 genes.
The model assigns no subsystems; reactions are grouped by the KEGG pathway of their KEGG reaction, so a group may be only a fragment of its pathway. Arrows are two-way because the pipeline did not curate directions.

1. R07765, EC 1.3.1.93
   H(+) + NADH(2-) + (2E)-Octadecenoyl-[acp] <=> Octadecanoyl-[acyl-carrier protein] + NAD(+)  (intracellular)
   Genes: Minf_1633

2. Hexadecanoyl-[acyl-carrier protein]:malonyl-CoA C-acyltransferase(decarboxylating, oxoacyl- and enoyl-reducing), EC 1.3.1.9, 2.3.1.86
   H(+) + NADH(2-) + trans-Hexadec-2-enoyl-[acp] <=> NAD(+) + palmitoyl-[acyl-carrier protein]  (intracellular)
   Genes: Minf_1633

3. R07762, EC 2.3.1.179, 2.3.1.199, 2.3.1.41
   CO(2) + 3-Oxostearoyl-[acp] + holo-[acyl-carrier protein] <=> carboxyacetyl-[acyl-carrier protein] + palmitoyl-[acyl-carrier protein]  (intracellular)
   Genes: Minf_0430

4. Hexadecanoyl-[acyl-carrier protein:malonyl-CoA C-acyltransferase(decarboxylating, oxoacyl- and enoyl-reducing and thioester-hydrolysing), EC 1.3.1.10, 2.3.1.85
   H(+) + trans-Hexadec-2-enoyl-[acp] + NADPH <=> NADP(+) + palmitoyl-[acyl-carrier protein]  (intracellular)
   Genes: Minf_1633

5. R07763, EC 1.1.1.100
   H(+) + 3-Oxostearoyl-[acp] + NADPH <=> 3-Hydroxyoctadecanoyl-[acp] + NADP(+)  (intracellular)
   Genes: Minf_0432 or Minf_0715

6. (3R)-3-Hydroxypalmitoyl-[acyl-carrier-protein]:NADP+ oxidoreductase, EC 1.1.1.100, 2.3.1.85, 2.3.1.86
   H(+) + 3-oxopalmitoyl-[acyl-carrier protein] + NADPH <=> (3R)-3-Hydroxypalmitoyl-[acyl-carrier protein] + NADP(+)  (intracellular)
   Genes: Minf_0432 or Minf_0715

7. (3R)-3-Hydroxypalmitoyl-[acyl-carrier-protein] hydro-lyase, EC 2.3.1.85, 2.3.1.86, 4.2.1.59, 4.2.1.61
   H2O + trans-Hexadec-2-enoyl-[acp] <=> (3R)-3-Hydroxypalmitoyl-[acyl-carrier protein]  (intracellular)
   Genes: Minf_2131

8. (3R)-3-Hydroxytetradecanoyl-[acyl-carrier-protein]:NADP+ oxidoreductase, EC 1.1.1.100, 2.3.1.85, 2.3.1.86
   H(+) + 3-Oxotetradecanoyl-[acp] + NADPH <=> (3R)-3-Hydroxytetradecanoyl-[acyl-carrier protein] + NADP(+)  (intracellular)
   Genes: Minf_0432 or Minf_0715

9. (3R)-3-Hydroxypalmitoyl-[acyl-carrier-protein] hydro-lyase, EC 2.3.1.85, 2.3.1.86, 4.2.1.59, 4.2.1.61
   H2O + trans-Tetradec-2-enoyl-[acp] <=> (3R)-3-Hydroxytetradecanoyl-[acyl-carrier protein]  (intracellular)
   Genes: Minf_2131

10. (3R)-3-Hydroxydodecanoyl-[acyl-carrier-protein]:NADP+ oxidoreductase, EC 1.1.1.100, 2.3.1.85, 2.3.1.86
   H(+) + 3-Oxododecanoyl-[acp] + NADPH <=> (R)-3-Hydroxydodecanoyl-[acp] + NADP(+)  (intracellular)
   Genes: Minf_0432 or Minf_0715

11. (3R)-3-Hydroxybutanoyl-[acyl-carrier-protein] hydro-lyase, EC 2.3.1.85, 2.3.1.86, 4.2.1.58, 4.2.1.59, 4.2.1.60, 4.2.1.61
   H2O + trans-Dodec-2-enoyl-[acp] <=> (R)-3-Hydroxydodecanoyl-[acp]  (intracellular)
   Genes: Minf_2131

12. (3R)-3-Hydroxydecanoyl-[acyl-carrier-protein]:NADP+ oxidoreductase, EC 1.1.1.100, 2.3.1.85, 2.3.1.86
   H(+) + 3-Oxodecanoyl-[acp] + NADPH <=> (3R)-3-Hydroxydecanoyl-[acyl-carrier protein] + NADP(+)  (intracellular)
   Genes: Minf_0432 or Minf_0715

13. (3R)-3-Hydroxybutanoyl-[acyl-carrier-protein] hydro-lyase, EC 2.3.1.85, 2.3.1.86, 4.2.1.58, 4.2.1.59, 4.2.1.60, 4.2.1.61
   H2O + trans-Dec-2-enoyl-[acp] <=> (3R)-3-Hydroxydecanoyl-[acyl-carrier protein]  (intracellular)
   Genes: Minf_2131

14. (3R)-3-Hydroxyoctanoyl-[acyl-carrier-protein]:NADP+ oxidoreductase, EC 1.1.1.100, 2.3.1.85, 2.3.1.86
   H(+) + 3-Oxooctanoyl-[acp] + NADPH <=> (3R)-3-Hydroxyoctanoyl-[acyl-carrier protein] + NADP(+)  (intracellular)
   Genes: Minf_0432 or Minf_0715

15. (3R)-3-Hydroxybutanoyl-[acyl-carrier-protein] hydro-lyase, EC 2.3.1.85, 2.3.1.86, 4.2.1.58, 4.2.1.59, 4.2.1.61
   H2O + trans-Oct-2-enoyl-[acp] <=> (3R)-3-Hydroxyoctanoyl-[acyl-carrier protein]  (intracellular)
   Genes: Minf_2131

16. (3R)-3-Hydroxyhexanoyl-[acyl-carrier-protein]:NADP+ oxidoreductase, EC 1.1.1.100, 2.3.1.85, 2.3.1.86
   H(+) + 3-Oxohexanoyl-[acp] + NADPH <=> (R)-3-Hydroxyhexanoyl-[acp] + NADP(+)  (intracellular)
   Genes: Minf_0432 or Minf_0715

17. (3R)-3-Hydroxybutanoyl-[acyl-carrier-protein] hydro-lyase, EC 2.3.1.85, 2.3.1.86, 4.2.1.58, 4.2.1.59
   H2O + trans-Hex-2-enoyl-[acp] <=> (R)-3-Hydroxyhexanoyl-[acp]  (intracellular)
   Genes: Minf_2131

18. (3R)-3-Hydroxybutanoyl-[acyl-carrier protein]:NADP+ oxidoreductase, EC 1.1.1.100, 2.3.1.85, 2.3.1.86
   H(+) + acetoacetyl-[acyl-carrier protein] + NADPH <=> NADP(+) + (3R)-3-Hydroxybutanoyl-[acyl-carrier protein]  (intracellular)
   Genes: Minf_0432 or Minf_0715

19. (3R)-3-Hydroxybutanoyl-[acyl-carrier-protein] hydro-lyase, EC 4.2.1.58, 4.2.1.59
   H2O + But-2-enoyl-[acyl-carrier protein] <=> (3R)-3-Hydroxybutanoyl-[acyl-carrier protein]  (intracellular)
   Genes: Minf_2131

20. Tetradecanoyl-[acyl-carrier protein]:malonyl-CoA C-acyltransferase(decarboxylating, oxoacyl- and enoyl-reducing and thioester-hydrolysing), EC 1.3.1.10, 2.3.1.85
   H(+) + trans-Tetradec-2-enoyl-[acp] + NADPH <=> NADP(+) + myristoyl-[acyl-carrier protein]  (intracellular)
   Genes: Minf_1633

21. Tetradecanoyl-[acyl-carrier protein]:malonyl-[acyl-carrier-protein] C-acyltransferase (decarboxylating), EC 2.3.1.179, 2.3.1.180, 2.3.1.41, 2.3.1.85, 2.3.1.86
   CO(2) + 3-oxopalmitoyl-[acyl-carrier protein] + holo-[acyl-carrier protein] <=> carboxyacetyl-[acyl-carrier protein] + myristoyl-[acyl-carrier protein]  (intracellular)
   Genes: Minf_0430

22. Acyl-[acyl-carrier-protein]:malonyl-[acyl-carrier-protein] C-acyltransferase (decarboxylating), EC 2.3.1.179, 2.3.1.180, 2.3.1.41, 2.3.1.85, 2.3.1.86
   acetyl-[acyl-carrier protein] + carboxyacetyl-[acyl-carrier protein] <=> acetoacetyl-[acyl-carrier protein] + CO(2) + holo-[acyl-carrier protein]  (intracellular)
   Genes: Minf_1216 or Minf_0430

23. acetyl-CoA:[acyl-carrier-protein] S-acetyltransferase, EC 2.3.1.179, 2.3.1.180, 2.3.1.38, 2.3.1.41, 2.3.1.85, 2.3.1.86
   CoA + acetyl-[acyl-carrier protein] <=> acetyl-CoA(4-) + holo-[acyl-carrier protein]  (intracellular)
   Genes: Minf_1216

24. dodecanoyl-[acyl-carrier-protein]:malonyl-[acyl-carrier-protein] C-acyltransferase (decarboxylating), EC 2.3.1.179, 2.3.1.180, 2.3.1.41, 2.3.1.85, 2.3.1.86
   CO(2) + 3-Oxotetradecanoyl-[acp] + holo-[acyl-carrier protein] <=> carboxyacetyl-[acyl-carrier protein] + a dodecanoyl-[acp]  (intracellular)
   Genes: Minf_0430

25. Dodecanoyl-[acyl-carrier protein]:malonyl-CoA C-acyltransferase(decarboxylating, oxoacyl- and enoyl-reducing), EC 1.3.1.9, 2.3.1.86
   H(+) + NADH(2-) + trans-Dodec-2-enoyl-[acp] <=> a dodecanoyl-[acp] + NAD(+)  (intracellular)
   Genes: Minf_1633

26. Dodecanoyl-[acyl-carrier protein]: malonyl-CoA C-acyltransferase(decarboxylating, oxoacyl- and enoyl-reducing and thioester-hydrolysing), EC 1.3.1.10, 2.3.1.85
   H(+) + trans-Dodec-2-enoyl-[acp] + NADPH <=> NADP(+) + a dodecanoyl-[acp]  (intracellular)
   Genes: Minf_1633

27. Dodecanoyl-[acyl-carrier-protein] hydrolase, EC 3.1.2.14, 3.1.2.21
   H2O + a dodecanoyl-[acp] <=> H(+) + laurate + holo-[acyl-carrier protein]  (intracellular)

28. Decanoyl-[acyl-carrier protein]:malonyl-[acyl-carrier-protein] C-acyltransferase (decarboxylating), EC 2.3.1.179, 2.3.1.180, 2.3.1.41, 2.3.1.85, 2.3.1.86
   CO(2) + 3-Oxododecanoyl-[acp] + holo-[acyl-carrier protein] <=> decanoyl-[acyl-carrier protein] + carboxyacetyl-[acyl-carrier protein]  (intracellular)
   Genes: Minf_0430

29. Decanoyl-[acyl-carrier protein]:malonyl-CoA C-acyltransferase(decarboxylating, oxoacyl- and enoyl-reducing), EC 1.3.1.9, 2.3.1.86
   H(+) + NADH(2-) + trans-Dec-2-enoyl-[acp] <=> decanoyl-[acyl-carrier protein] + NAD(+)  (intracellular)
   Genes: Minf_1633

30. Decanoyl-[acyl-carrier protein]:malonyl-CoA C-acyltransferase(decarboxylating, oxoacyl- and enoyl-reducing and thioester-hydrolysing), EC 1.3.1.10, 2.3.1.85
   H(+) + trans-Dec-2-enoyl-[acp] + NADPH <=> decanoyl-[acyl-carrier protein] + NADP(+)  (intracellular)
   Genes: Minf_1633

31. Octanoyl-[acyl-carrier protein]:malonyl-CoA C-acyltransferase(decarboxylating, oxoacyl- and enoyl-reducing and thioester-hydrolysing), EC 1.3.1.10, 2.3.1.85
   H(+) + trans-Oct-2-enoyl-[acp] + NADPH <=> NADP(+) + octanoyl-[acyl-carrier protein]  (intracellular)
   Genes: Minf_1633

32. Hexanoyl-[acyl-carrier protein]:oxoacyl- and enoyl-reducing and thioester-hydrolysing), EC 1.3.1.10, 2.3.1.85
   H(+) + trans-Hex-2-enoyl-[acp] + NADPH <=> Hexanoyl-[acp] + NADP(+)  (intracellular)
   Genes: Minf_1633

33. hexanoyl-[acyl-carrier protein]:malonyl-[acyl-carrier-protein] C-acyltransferase (decarboxylating), EC 2.3.1.179, 2.3.1.180, 2.3.1.41, 2.3.1.85, 2.3.1.86
   CO(2) + 3-Oxooctanoyl-[acp] + holo-[acyl-carrier protein] <=> carboxyacetyl-[acyl-carrier protein] + Hexanoyl-[acp]  (intracellular)
   Genes: Minf_0430

34. Hexanoyl-[acyl-carrier protein]:malonyl-CoA C-acyltransferase(decarboxylating, oxoacyl- and enoyl-reducing), EC 1.3.1.9, 2.3.1.86
   H(+) + NADH(2-) + trans-Hex-2-enoyl-[acp] <=> Hexanoyl-[acp] + NAD(+)  (intracellular)
   Genes: Minf_1633

35. Tetradecanoyl-[acyl-carrier protein]:malonyl-CoA C-acyltransferase(decarboxylating, oxoacyl- and enoyl-reducing), EC 1.3.1.9, 2.3.1.86
   H(+) + NADH(2-) + trans-Tetradec-2-enoyl-[acp] <=> myristoyl-[acyl-carrier protein] + NAD(+)  (intracellular)
   Genes: Minf_1633

36. Octanoyl-[acyl-carrier protein]:malonyl-CoA C-acyltransferase(decarboxylating, oxoacyl- and enoyl-reducing), EC 1.3.1.9, 2.3.1.86
   H(+) + NADH(2-) + trans-Oct-2-enoyl-[acp] <=> NAD(+) + octanoyl-[acyl-carrier protein]  (intracellular)
   Genes: Minf_1633

37. Butyryl-[acyl-carrier protein]:malonyl-CoA C-acyltransferase(decarboxylating, oxoacyl- and enoyl-reducing), EC 1.3.1.9, 2.3.1.86
   H(+) + NADH(2-) + But-2-enoyl-[acyl-carrier protein] <=> Butyryl-[acp] + NAD(+)  (intracellular)
   Genes: Minf_1633

38. butyryl-[acyl-carrier protein]:malonyl-[acyl-carrier-protein] C-acyltransferase (decarboxylating), EC 2.3.1.179, 2.3.1.180, 2.3.1.41, 2.3.1.85, 2.3.1.86
   CO(2) + 3-Oxohexanoyl-[acp] + holo-[acyl-carrier protein] <=> carboxyacetyl-[acyl-carrier protein] + Butyryl-[acp]  (intracellular)
   Genes: Minf_0430

39. Butyryl-[acyl-carrier protein]:malonyl-CoA C-acyltransferase(decarboxylating, oxoacyl- and enoyl-reducing and thioester-hydrolysing), EC 1.3.1.10
   H(+) + But-2-enoyl-[acyl-carrier protein] + NADPH <=> Butyryl-[acp] + NADP(+)  (intracellular)
   Genes: Minf_1633

40. Octanoyl-[acyl-carrier protein]:malonyl-[acyl-carrier-protein] C-acyltransferase (decarboxylating), EC 2.3.1.179, 2.3.1.180, 2.3.1.41, 2.3.1.85, 2.3.1.86
   CO(2) + 3-Oxodecanoyl-[acp] + holo-[acyl-carrier protein] <=> carboxyacetyl-[acyl-carrier protein] + octanoyl-[acyl-carrier protein]  (intracellular)
   Genes: Minf_0430

41. Malonyl-CoA:[acyl-carrier-protein] S-malonyltransferase, EC 2.3.1.0, 2.3.1.39, 2.3.1.85, 2.3.1.86
   CoA + carboxyacetyl-[acyl-carrier protein] <=> malonyl-CoA(5-) + holo-[acyl-carrier protein]  (intracellular)
   Genes: Minf_0433

42. Acetyl-CoA:carbon-dioxide ligase (ADP-forming), EC 6.4.1.2
   H(+) + malonyl-CoA(5-) + ADP + phosphate <=> acetyl-CoA(4-) + ATP + bicarbonate  (intracellular)
   Genes: Minf_0366 or Minf_1640 or Minf_1665 or Minf_1668

43. Palmitate:CoA ligase (AMP-forming), EC 6.2.1.12, 6.2.1.3
   diphosphate(3-) + AMP + palmitoyl-CoA <=> palmitate + CoA + ATP  (intracellular)
   Genes: MetaCyc_GJEI_173_MONOMER or MetaCyc_GJEI_1787_MONOMER